One subsystem of bigg_universe (cdanielmachado/carveme), a genome-scale metabolic model of an organism or community that the file does not name: 23 reactions.
The model file names no subsystems; reactions are grouped by the subsystem or pathway that their identifiers have in BiGG, VMH, KEGG or MetaCyc, so a group may be only a fragment of its pathway.

reaction | equation | compartment | EC | gene rule | PMID
MYCSacp50 | 33 H+ + Hexacosanoate n C260 + 12 Malonyl-[acyl-carrier protein] + 24 Nicotinamide adenine dinucleotide phosphate - reduced ⇌ 11 Acyl carrier protein + 12 CO2 + 13 H2O + Alpha meroacid ACP + 24 Nicotinamide adenine dinucleotide phosphate | cytosol | - | - | -
Fatty Acid Ligase AMP (mycolic acid) | AMP + H+ + Cyclopropanated alpha meroacid ACP (2 cyclopropane rings) ⇌ Acyl carrier protein + Cyclopropanated alpha meroacid AMP (2 cyclopropane rings) | cytosol | - | - | -
FAMPL2 | AMP + H+ + Cyclopropanated methoxy-meroacid ACP (2 cyclopropane rings) ⇌ Acyl carrier protein + Cyclopropanated methoxy-meroacid AMP (2 cyclopropane rings) | cytosol | - | - | -
FAMPL3 | AMP + H+ + Cyclopropanated keto-meroacid ACP (2 cyclopropane rings) ⇌ Acyl carrier protein + Cyclopropanated keto-meroacid AMP (2 cyclopropane rings) | cytosol | - | - | -
FAMPL4 | AMP + H+ + Cyclopropanated methyl hydroxy methoxy meroacid ACP (1 cyclopropane ring) ⇌ Acyl carrier protein + Cyclopropanated methyl hydroxy methoxy meroacid AMP (1 cyclopropane ring) | cytosol | - | - | -
Fatty Acid Ligase AMP (mycolic acid) | AMP + H+ + Cyclopropanated methyl hydroxy keto meroacid ACP (1 cyclopropane ring) ⇌ Acyl carrier protein + Cyclopropanated methyl hydroxy keto meroacid AMP (1 cyclopropane ring) | cytosol | - | - | -
MYCSacp56 | 42 H+ + Hexacosanoate n C260 + 15 Malonyl-[acyl-carrier protein] + 30 Nicotinamide adenine dinucleotide phosphate - reduced ⇌ 14 Acyl carrier protein + 15 CO2 + 16 H2O + Methoxy meroacid ACP + 30 Nicotinamide adenine dinucleotide phosphate | cytosol | - | - | -
MYCSacp58 | 47 H+ + Hexacosanoate n C260 + 16 Malonyl-[acyl-carrier protein] + 30 Nicotinamide adenine dinucleotide phosphate - reduced ⇌ 15 Acyl carrier protein + 16 CO2 + 17 H2O + Keto meroacid ACP + 30 Nicotinamide adenine dinucleotide phosphate | cytosol | - | - | -
MYC1CYC3 | S-Adenosyl-L-methionine + Keto meroacid ACP ⇌ S-Adenosyl-L-homocysteine + H+ + Cyclopropanated keto-meroacid ACP (1 cyclopropane ring) | cytosol | - | - | -
MYC1CYC1 | S-Adenosyl-L-methionine + Alpha meroacid ACP ⇌ S-Adenosyl-L-homocysteine + H+ + Cyclopropanated alpha meroacid ACP (1 cyclopropane ring) | cytosol | - | - | -
MYC1CYC2 | S-Adenosyl-L-methionine + Methoxy meroacid ACP ⇌ S-Adenosyl-L-homocysteine + H+ + Cyclopropanated methoxy-meroacid ACP (1 cyclopropane ring) | cytosol | - | - | -
MYC1CYC4 | S-Adenosyl-L-methionine + Methyl hydroxy methoxy meroacid ACP ⇌ S-Adenosyl-L-homocysteine + H+ + Cyclopropanated methyl hydroxy methoxy meroacid ACP (1 cyclopropane ring) | cytosol | - | - | -
Mycolic Acid Cyclopropanation | S-Adenosyl-L-methionine + Methyl hydroxy keto meroacid ACP (1 cyclopropane ring) ⇌ S-Adenosyl-L-homocysteine + H+ + Cyclopropanated methyl hydroxy keto meroacid ACP (1 cyclopropane ring) | cytosol | - | - | -
MYC1M1 | S-Adenosyl-L-methionine + H2O + Methoxy meroacid ACP ⇌ S-Adenosyl-L-homocysteine + H+ + Methyl hydroxy methoxy meroacid ACP | cytosol | - | - | -
MYC1M2 | S-Adenosyl-L-methionine + H2O + Keto meroacid ACP ⇌ S-Adenosyl-L-homocysteine + H+ + Methyl hydroxy keto meroacid ACP (1 cyclopropane ring) | cytosol | - | - | -
MYC2CYC1 | S-Adenosyl-L-methionine + Cyclopropanated alpha meroacid ACP (1 cyclopropane ring) ⇌ S-Adenosyl-L-homocysteine + H+ + Cyclopropanated alpha meroacid ACP (2 cyclopropane rings) | cytosol | - | - | -
MYC2CYC2 | S-Adenosyl-L-methionine + Cyclopropanated methoxy-meroacid ACP (1 cyclopropane ring) ⇌ S-Adenosyl-L-homocysteine + H+ + Cyclopropanated methoxy-meroacid ACP (2 cyclopropane rings) | cytosol | - | - | -
MYC2CYC3 | S-Adenosyl-L-methionine + Cyclopropanated keto-meroacid ACP (1 cyclopropane ring) ⇌ S-Adenosyl-L-homocysteine + H+ + Cyclopropanated keto-meroacid ACP (2 cyclopropane rings) | cytosol | - | - | -
Mycolic Acid Condensation | Carboxy hexacosanoyl-CoA + 2 H2O + Cyclopropanated methyl hydroxy keto meroacid AMP (1 cyclopropane ring) ⇌ AMP + CO2 + Coenzyme A + 2 H+ + Keto mycolate (1 cyclopropanated rings) | cytosol | - | - | -
MYCON4 | Carboxy hexacosanoyl-CoA + 2 H2O + Cyclopropanated methyl hydroxy methoxy meroacid AMP (1 cyclopropane ring) ⇌ AMP + CO2 + Coenzyme A + 2 H+ + Methoxy mycolate (1 cyclopropanated ring) | cytosol | - | - | -
MYCON3 | Carboxy hexacosanoyl-CoA + 2 H2O + Cyclopropanated keto-meroacid AMP (2 cyclopropane rings) ⇌ AMP + CO2 + Coenzyme A + 2 H+ + Keto mycolate (2 cyclopropanated rings) | cytosol | - | - | -
MYCON2 | Carboxy hexacosanoyl-CoA + 2 H2O + Cyclopropanated methoxy-meroacid AMP (2 cyclopropane rings) ⇌ AMP + CO2 + Coenzyme A + 2 H+ + Methoxy mycolate (2 cyclopropanated rings) | cytosol | - | - | -
Mycolic Acid Condensation | Carboxy hexacosanoyl-CoA + 2 H2O + Cyclopropanated alpha meroacid AMP (2 cyclopropane rings) ⇌ AMP + CO2 + Coenzyme A + 2 H+ + Mycolate (2 cyclopropanated rings) | cytosol | - | - | -

Subsystem: Mycolic Acid Biosynthesis